output_orthofinder_from_HS (PaulineGHG/aucomana): UTP and CTP dephosphorylation I
Organism: an organism or community that the file does not name
3 reactions and 5 genes.

- ATP + L-glutamine + UTP + H2O -> 2 H+ + ADP + phosphate + CTP + L-glutamate in the cytosol. CTP synthase, encoded by c3345.
- UMP + H2O -> uridine + phosphate in the cytosol. UDP-sugar hydrolase/5'-nucleotidase, encoded by (c3311) or (c0600) or (c5454) or (c2832).
- CMP + H2O -> cytidine + phosphate in the cytosol. UDP-sugar hydrolase/5'-nucleotidase, encoded by (c3311) or (c0600) or (c5454) or (c2832).

Genes: c3345, c3311, c0600, c5454, c2832